Organism: Saccharomyces cerevisiae
Category: Metabolic

## Description
The biosynthesis of cardiolipin (CL) begins in the endoplasmic reticulum. Glycerone phosphate interacts with an NADPH resulting in the release of NADP and glycerol 3-phosphate. Glycerol 3-phosphate reacts with glycerol-3-phosphate O-acyltransferase resulting in the release of 1-acyl-sn-glycerol 3-phosphate (lysophosphatidic acid or LysoPA). The resulting compound reacts with an acyl-CoA via lysophosphatidate acyltransferase, resulting in the release of a phosphatidic acid (PA or 1,2-diacyl-sn-glycerol 3-phosphate). Phosphatidic acid is transported to the mitochondrial outer membrane. Once in, it gets transported into the mitochondrial inner membrane. The phosphatidic acid reacts with cytidine triphosphate through a phosphatidate cytidyltransferase resulting in the release of a CDP-diacylglycerol (CDP-DG). The resulting compound reacts with a glycerol 3-phosphate through a CDP-diacylglycerol-glycerol-3-phosphate 3-phosphatidyltransferase resulting in the release of cytidine monophosphate and phosphatidylglycerophosphate (PGP). PGP reacts with phosphatidylglycerophosphatase GEP4 resulting in the release of phosphatidylglycerol (PG). PG reacts with a CDP-DG through a cardiolipin synthase resulting in the release of CL and cytidine monophosphate. Cardiolipin remodelling begins with the removal of an acyl chain to form 1-monolysocardiolipin (1-MLCL) via the lipase Cld1p. This is followed by the enzyme Taz1p transferring an acyl chain from a phospholipid (e.g. phosphatidylcholine) to reform cardiolipin.

## Reactions and transport
1. Hydrogen Ion + Glycerone phosphate + NADPH => NADP + Glycerol 3-phosphate
2. (2E)-Hexadecenoyl-CoA + Glycerol 3-phosphate => Coenzyme A + 1-palmitoylglycerol 3-phosphate; enzyme: Glycerol-3-phosphate O-acyltransferase (GPT2, SCT1)
3. Palmityl-CoA + 1-palmitoylglycerol 3-phosphate => Coenzyme A + PA(12:0/16:1(9Z)); enzyme: oleoyl-CoA: lysophosphatidate acyltransferase (LOA1, ALE1, TGL4, SLC1, TGL5)
4. Transport: PA(12:0/16:1(9Z)) [Endoplasmic Reticulum] => PA(12:0/16:1(9Z)) [Mitochondrial Outer Membrane]; transporter: ERMES COMPLEX (MMM1, MDM12, MDM10, MDM34)
5. Transport: PA(12:0/16:1(9Z)) [Mitochondrial Outer Membrane] => PA(12:0/16:1(9Z)) [Inner Membrane]; transporter: Ups1/Mdm35p heterodimer (UPS1, MDM35)
6. PA(12:0/16:1(9Z)) + Cytidine triphosphate + Hydrogen Ion => CDP-DG(12:0/16:1(9Z)) + Pyrophosphate; enzyme: Phosphatidate cytidylyltransferase (CDS1, TAM41); EC 2.7.7.41
7. CDP-DG(12:0/16:1(9Z)) + Glycerol 3-phosphate => Cytidine monophosphate + PGP(16:0/16:0) + Hydrogen Ion; enzyme: CDP-diacylglycerol--glycerol-3-phosphate 3-phosphatidyltransferase (PGS1); EC 2.7.8.5
8. Water + PGP(16:0/16:0) => PG(16:0/16:0) + Phosphate; enzyme: Phosphatidylglycerophosphatase GEP4, mitochondrial (GEP4); EC 3.1.3.27
9. PG(16:0/16:0) + CDP-DG(16:0/16:0) => Cytidine monophosphate + Hydrogen Ion + CL(12:0/16:1(9Z)/16:1(9Z)/22:1(11Z)); enzyme: Cardiolipin synthase (CMP-forming) (CRD1); EC 2.7.8.41
10. CL(12:0/16:1(9Z)/16:1(9Z)/22:1(11Z)) => CL(12:0/16:1(9Z)/16:1(9Z)/22:1(11Z)) (the change is not specified)
11. CL(12:0/16:1(9Z)/16:1(9Z)/22:1(11Z)) => 1-MLCL(0:0/12:0/16:1(9Z)/16:1(9Z)); enzyme: lipase Cldp1 (CENPK1137D_3078)
12. 1-MLCL(0:0/12:0/16:1(9Z)/16:1(9Z)) => 2-MLCL(12:0/16:1(9Z)/16:1(9Z)/0:0)
13. 2-MLCL(12:0/16:1(9Z)/16:1(9Z)/0:0) => 2-MLCL(12:0/16:1(9Z)/16:1(9Z)/0:0) (the change is not specified)
14. 2-MLCL(12:0/16:1(9Z)/16:1(9Z)/0:0) => CL(12:0/16:1(9Z)/16:1(9Z)/22:1(11Z)); enzyme: transacylase Taz1p (CENPK1137D_1833)

## Proteins
Glycerol-3-phosphate O-acyltransferase 2 (GPT2, P36148); Glycerol-3-phosphate O-acyltransferase 1 (SCT1, P32784); acyl-CoA:lyso-phospholipid acyltransferase (ALE1, Q08548); Probable 1-acyl-sn-glycerol-3-phosphate acyltransferase (SLC1, P33333); Lipase 4 (TGL4, P36165); Lysophosphatidic acid:oleoyl-CoA acyltransferase 1 (LOA1, Q06508); Lipase 5 (TGL5, Q12043); CDP-diacylglycerol--glycerol-3-phosphate 3-phosphatidyltransferase (PGS1, P25578); Phosphatidate cytidylyltransferase, mitochondrial (TAM41, P53230); Phosphatidylglycerophosphatase GEP4, mitochondrial (GEP4, P38812); Protein UPS1, mitochondrial (UPS1, Q05776); Mitochondrial distribution and morphology protein 34 (MDM34, P53083); Phosphatidate cytidylyltransferase (CDS1, P38221); Mitochondrial distribution and morphology protein 35 (MDM35, O60200); Maintenance of mitochondrial morphology protein 1 (MMM1, P41800); Mitochondrial distribution and morphology protein 10 (MDM10, P18409); Mitochondrial distribution and morphology protein 12 (MDM12, Q92328); Cardiolipin synthase (CMP-forming) (CRD1, Q07560); lipase Cldp1 (CENPK1137D_3078, N1P9W4); transacylase Taz1p (CENPK1137D_1833, N1NWI7)

## Metabolites
(2E)-Hexadecenoyl-CoA; 1-MLCL(0:0/12:0/16:1(9Z)/16:1(9Z)); 1-palmitoylglycerol 3-phosphate; 2-MLCL(12:0/16:1(9Z)/16:1(9Z)/0:0); CDP-DG(12:0/16:1(9Z)); CDP-DG(16:0/16:0); CL(12:0/16:1(9Z)/16:1(9Z)/22:1(11Z)); Coenzyme A; Cytidine monophosphate; Cytidine triphosphate; Glycerol 3-phosphate; Glycerone phosphate; Hydrogen Ion; NADP; NADPH; PA(12:0/16:1(9Z)); PG(16:0/16:0); PGP(16:0/16:0); Palmityl-CoA; Phosphate; Pyrophosphate; Water

Pathway: Cardiolipin Biosynthesis CL(12:0/16:1(9Z)/16:1(9Z)/22:1(11Z)) (SMP0006634, PW007432)